superpathway of chorismate metabolism in an organism or community that the file does not name
Subsystem of Vibrionaceae_NWS_MAG_00017__testmultiplegenomes_RAST_fbamodel_SEED_model (TheMEMOLab/SalmonMicrobialGenomeAtlas_SMGA), a genome-scale metabolic model of an organism or community that the file does not name. It holds 5 reactions and 5 genes.
The model file names no subsystems; reactions are grouped by the subsystem or pathway that their identifiers have in BiGG, VMH, KEGG or MetaCyc, so a group may be only a fragment of its pathway.

- 1-4-Dihydroxy-2-naphthoate + Farnesylfarnesylgeraniol -> CO2 + PPi + 2-Demethylmenaquinol 8 in the cytosol_0. 1,4-dihydroxy-2-naphthoate octaprenyltransferase (EC 2.5.1.74), encoded by Vibrionaceae_NWS_MAG_00017__testmultiplegenomes.RAST.CDS.2967.
- S-Adenosyl-L-methionine + 2-Demethylmenaquinol 8 <-> S-Adenosyl-homocysteine + H+ + Menaquinol 8 in the cytosol_0. S-adenosylmethione:2-demthylmenaquinole methyltransferase (menaquinone 8) (EC 2.1.1.163), encoded by Vibrionaceae_NWS_MAG_00017__testmultiplegenomes.RAST.CDS.1909.
- S-Adenosyl-L-methionine + 2-Octaprenyl-3-methyl-5-hydroxy-6-methoxy-1,4-benzoquinol <-> S-Adenosyl-homocysteine + H+ + Ubiquinol-8 in the cytosol_0. 5 demethylubiquinone 8 methyltransferase (EC 2.1.1.64), encoded by Vibrionaceae_NWS_MAG_00017__testmultiplegenomes.RAST.CDS.2742.
- S-Adenosyl-L-methionine + 2-Octaprenyl-6-methoxy-1,4-benzoquinol <-> S-Adenosyl-homocysteine + H+ + 2-Octaprenyl3-methyl-6-methoxy- 1,4-benzoquinol in the cytosol_0. 2-Octaprenyl-6-methoxy-benzoquinol methylase (EC 2.1.1.201), encoded by Vibrionaceae_NWS_MAG_00017__testmultiplegenomes.RAST.CDS.1909.
- H2O + GTP -> Formate + H+ + 7,8-Dihydroneopterin 3'-triphosphate in the cytosol_0. GTP 7,8-8,9-dihydrolase (EC 3.5.4.16), encoded by Vibrionaceae_NWS_MAG_00017__testmultiplegenomes.RAST.CDS.2145 or Vibrionaceae_NWS_MAG_00017__testmultiplegenomes.RAST.CDS.110.

Genes: Vibrionaceae_NWS_MAG_00017__testmultiplegenomes.RAST.CDS.2967, Vibrionaceae_NWS_MAG_00017__testmultiplegenomes.RAST.CDS.2742, Vibrionaceae_NWS_MAG_00017__testmultiplegenomes.RAST.CDS.2145, Vibrionaceae_NWS_MAG_00017__testmultiplegenomes.RAST.CDS.110, Vibrionaceae_NWS_MAG_00017__testmultiplegenomes.RAST.CDS.1909